Glycerophospholipid metabolism - Corynebacterium ulcerans 0102
KEGG pathway cue00564
Organism: Corynebacterium ulcerans 0102 (Prokaryotes > Bacteria > Actinomycetota > Corynebacterium)
The steps and any description are KEGG's general ones. This genome's genes are matched to them by orthology.
Class: Metabolism > Lipid metabolism

Reactions:
Phosphatidate => CDP-diacylglycerol. CTP + Phosphatidate <=> Diphosphate + CDP-diacylglycerol (R01799, EC 2.7.7.41). Catalysed by phosphatidate cytidylyltransferase: cdsA (CULC0102_1534).
sn-Glycero-3-phosphocholine => sn-Glycerol 3-phosphate + Choline. sn-Glycero-3-phosphocholine + H2O <=> Choline + sn-Glycerol 3-phosphate (R01030, EC 3.1.4.46). Catalysed by glycerophosphoryl diester phosphodiesterase: glpQ (CULC0102_2192), CULC0102_2214.
sn-Glycerol 3-phosphate <=> Glycerone phosphate. sn-Glycerol 3-phosphate + NAD+ <=> Glycerone phosphate + NADH + H+ (R00842, EC 1.1.1.94). Catalysed by glycerol-3-phosphate dehydrogenase (NAD(P)+): gpsA (CULC0102_1088).
1-Acyl-sn-glycerol 3-phosphate => Phosphatidate. Phosphatidate + CoA <=> 1-Acyl-sn-glycerol 3-phosphate + Acyl-CoA (R02241, EC 2.3.1.51). Catalysed by 1-acyl-sn-glycerol-3-phosphate acyltransferase: plsC (CULC0102_1652).
sn-Glycerol 3-phosphate <=> Glycerone phosphate. sn-Glycerol 3-phosphate + NADP+ <=> Glycerone phosphate + NADPH + H+ (R00844, EC 1.1.1.94). Catalysed by glycerol-3-phosphate dehydrogenase (NAD(P)+): gpsA.
sn-Glycerol 3-phosphate <=> Glycerone phosphate. sn-Glycerol 3-phosphate + FAD <=> Glycerone phosphate + FADH2 (R00848, EC 1.1.5.3). Catalysed by glycerol-3-phosphate dehydrogenase: glpD (CULC0102_2090).
sn-Glycero-3-phosphoethanolamine => Ethanolamine + sn-Glycerol 3-phosphate. sn-Glycero-3-phosphoethanolamine + H2O <=> Ethanolamine + sn-Glycerol 3-phosphate (R01470, EC 3.1.4.46). Catalysed by glycerophosphoryl diester phosphodiesterase: glpQ, CULC0102_2214.
CDP-diacylglycerol => Phosphatidylglycerophosphate. CDP-diacylglycerol + sn-Glycerol 3-phosphate <=> CMP + Phosphatidylglycerophosphate (R01801, EC 2.7.8.5). Catalysed by CDP-diacylglycerol---glycerol-3-phosphate 3-phosphatidyltransferase: pgsA2 (CULC0102_1485).
Phosphatidylglycerol => Cardiolipin. 2 Phosphatidylglycerol <=> Cardiolipin + Glycerol (R07390, EC 2.7.8.-). Catalysed by cardiolipin synthase A/B: cls (CULC0102_2048).
